SRR9220787.asm1 (Gibbons-Lab/2021_microbiome_course_data): Alternate Carbon and Nitrogen source, Amines and Polyamines Metabolism
Organism: an organism or community that the file does not name
21 reactions and 13 genes.
The model file names no subsystems; reactions are grouped by the subsystem or pathway that their identifiers have in BiGG, VMH, KEGG or MetaCyc, so a group may be only a fragment of its pathway.

- Betaine aldehyde + H2O + NADP+ → Glycine betaine + 2 H+ + NADPH in the cytosol. Betaine-aldehyde dehydrogenase (EC 1.2.1.8), encoded by k141_77_59. Rhea 30067, 30068; KEGG R02566; MetaNetX MNXR96238.
- Glycine betaine + H2O + O2 → N,N-Dimethylglycine + Formaldehyde + Hydrogen peroxide in the cytosol. Glycine betaine demethylase, encoded by k141_86_113.
- N,N-Dimethylglycine + H2O + NAD+ ⇌ Formaldehyde + H+ + NADH + Sarcosine in the cytosol. Dimethylglycine dehydrogenase, encoded by k141_163_99 and k141_41_88.
- O2 + Sarcosine + 5,6,7,8-Tetrahydrofolate → Glycine + Hydrogen peroxide + 5,10-Methylenetetrahydrofolate in the cytosol. Sarcosine oxidase  tetrahydrofolate dependent, encoded by k141_185_70.
- Choline sulfate + H2O → Choline + H+ + Sulfate in the cytosol. CHOLINE-SULFATASE-RXN (EC 3.1.6.6), no gene assigned. Rhea 20820, 20821; KEGG R01028; MetaNetX MNXR96704.
- Creatine cytosol + H2O → Sarcosine + Urea in the cytosol. Creatinase, encoded by k141_139_71.
- L-Carnitine + NAD+ → 3 dehydrocarnitine + H+ + NADH in the cytosol. Carnitine 3 dehydrogenase, no gene assigned.
- 3 dehydrocarnitine + Succinyl-CoA → 3 dehydrocarnitine coenzyme A + Succinate in the cytosol. 3 oxoacid CoA transferase  Succinyl CoA dehydrocarnitine, encoded by k141_155_172 and k141_155_173.
- CoA + 3 dehydrocarnitine coenzyme A ⇌ Acetyl-CoA + Glycine betaine coenzyme A in the cytosol. Glycine betaine CoA C acetyltransferase, encoded by k141_43_185.
- Glycine betaine coenzyme A + H2O → CoA + Glycine betaine + H+ in the cytosol. Glycine betaine CoA thioesterase, no gene assigned.
- Gamma glutamyl gamma delta Aminovalerate acid + H2O → 5-Aminopentanoate + L-Glutamate in the cytosol. Gamma glutamyl delta amino valeric acid hydrolase, encoded by k141_157_39.
- 1,5-Diaminopentane + ATP + L-Glutamate → ADP + Gamma glutamyl cadaverine synthase + H+ + Phosphate in the cytosol. Gamma glutamyl cadaverine synthase, encoded by k141_157_40.
- Gamma glutamyl cadaverine synthase + H2O + O2 → Gamma glutamyl delta Aminopentanal + Hydrogen peroxide + Ammonium in the cytosol. Gamma glutamyl cadaverine oxidase, encoded by k141_157_36.
- Gamma glutamyl delta Aminopentanal + H2O + NAD+ ⇌ Gamma glutamyl gamma delta Aminovalerate acid + 2 H+ + NADH in the cytosol. Gamma glutamyl delta aminovalerate dehydrogenase, encoded by k141_157_37.
- 1 3 Diaminopropane + ATP + L-Glutamate → ADP + Gamma glutamyl diaminopropane + H+ + Phosphate in the cytosol. Gamma glutamyl diaminopropane synthase, encoded by k141_157_40.
- Gamma glutamyl diaminopropane + H2O + O2 → Gamma glutamyl beta Aminopropion aldehyde + Hydrogen peroxide + Ammonium in the cytosol. Gamma glutamyl diaminopropane oxidase, encoded by k141_157_36.
- Gamma glutamyl beta Aminopropion aldehyde + H2O + NAD+ ⇌ Gamma glutamyl gamma beta Aminopropionate + 2 H+ + NADH in the cytosol. Gamma glutamyl beta aminopropionate dehydrogenase, encoded by k141_157_37.
- Gamma glutamyl gamma beta Aminopropionate + H2O → Beta-Alanine + L-Glutamate in the cytosol. Gamma glutamyl beta aminopropionic acid hydrolase, encoded by k141_157_39.
- ATP + L-Glutamate + Spermidine → ADP + Gamma glutamyl spermidine + H+ + Phosphate in the cytosol. Gamma glutamyl spermidine synthase, encoded by k141_157_40.
- Gamma glutamyl spermidine + H2O + O2 → 1 3 Diaminopropane + Gamma-glutamyl-gamma-butyraldehyde + Hydrogen peroxide in the cytosol. Gamma glutamyl spermidine oxidase, encoded by k141_157_36.
- Gamma-glutamyl-gamma-butyraldehyde + H2O + NAD+ ⇌ Gamma-glutamyl-gamma aminobutyric acid + 2 H+ + NADH in the cytosol. Gamma glutamyl gamma aminobutyric acid dehydrogenase, encoded by k141_157_37.

Genes: k141_77_59, k141_139_71, k141_163_99, k141_41_88, k141_86_113, k141_157_39, k141_157_37, k141_157_36, k141_157_40, k141_43_185, k141_155_172, k141_155_173, k141_185_70